Citrate cycle (TCA cycle) in Chlamydia trachomatis IU888
Subsystem of 1260223.3 (emmamglass/PATHGENN), a genome-scale metabolic model of Chlamydia trachomatis IU888. It holds 7 reactions and 12 genes.
The model file names no subsystems; reactions are grouped by the subsystem or pathway that their identifiers have in BiGG, VMH, KEGG or MetaCyc, so a group may be only a fragment of its pathway.
Gene identifiers with a prefix, such as ctr:CT_821, appear to be sequence matches in KEGG and can belong to other species.

- ATP + CoA + Succinate ⇌ ADP + Phosphate + Succinyl-CoA in the cytosol. Succinate Thiokinase (EC 6.2.1.5), encoded by ctr:CT_821 or ctrd:SOTOND1_00881.
- Dihydrolipoamide-E + Succinyl-CoA ⇌ S-Succinyldihydrolipoamide-E + CoA in the cytosol. 2-oxoacid dehydrogenase family protein (EC 2.3.1.61), encoded by ctrd:SOTOND1_00422 or ctrd:SOTOND1_00058.
- Enzyme N6-(lipoyl)lysine + 3-Carboxy-1-hydroxypropyl-ThPP ⇌ TPP + S-Succinyldihydrolipoamide-E in the cytosol. 2-oxoglutarate dehydrogenase E1 component, putative / oxoglutarate decarboxylase, putative / alpha-ketoglutaric dehydrogenase, putative (EC 1.2.4.2), encoded by ctg:E11023_00285.
- 2-Oxoglutarate + TPP + H+ → 3-Carboxy-1-hydroxypropyl-ThPP + CO2 in the cytosol. 2-Oxoglutarate Dehydrogenase E1 Component, Putative / Oxoglutarate Decarboxylase, Putative / Alpha-Ketoglutaric Dehydrogenase, Putative (EC 1.2.4.2), encoded by ctg:E11023_00285.
- L-Malate + NAD ⇌ Oxaloacetate + NADH + H+ in the cytosol. Malate Dehydrogenase (Nad) (EC 1.1.1.299, 1.1.1.37), encoded by ctg:E11023_01965.
- Q + Succinate ⇌ Fumarate + QH2 in the cytosol. Complex_II (EC 1.3.5.1), encoded by ctg:E11023_03115 or ctfw:SWFP_6391 or cta:CTA_0644 or ctrq:A363_00635 or ctg:E11023_03100.
- L-Malate ⇌ H2O + Fumarate in the cytosol. Fumarate Hydratase (EC 4.2.1.2), encoded by ctr:CT_855.